Path2Models BMID000000140787: Lipoic acid metabolism
Organism: Dyadobacter fermentans (strain ATCC 700827 / DSM 18053 / NS114)
4 reactions and 2 genes.
The model assigns no subsystems; reactions are grouped by the KEGG pathway of their KEGG reaction, so a group may be only a fragment of its pathway. Arrows are two-way because the pipeline did not curate directions.

- 2 5'-deoxyadenosine + 2 L-methionine zwitterion + a [lipoyl-carrier protein] N6-lipoyl-L-lysine ⇌ 2 S-adenosyl-L-methionine + Protein N6-(octanoyl)lysine + 2 a sulfur acceptor in the intracellular. protein N6-(octanoyl)lysine:sulfur sulfurtransferase (EC 2.8.1.8), encoded by Dfer_3202.
- apoprotein + octanoyl-[acyl-carrier protein] ⇌ Protein N6-(octanoyl)lysine + holo-[acyl-carrier protein] in the intracellular. octanoyl-[acp]:protein N6-octanoyltransferase (EC 2.3.1.181), encoded by Dfer_3712.
- holo-[acyl-carrier protein] + a [lipoyl-carrier protein] N6-lipoyl-L-lysine ⇌ Lipoyl-[acp] + apoprotein in the intracellular. lipoyl-[acp]:protein N6-lipoyltransferase (EC 2.3.1.181), encoded by Dfer_3712.
- 2 5'-deoxyadenosine + 2 L-methionine zwitterion + Lipoyl-[acp] ⇌ 2 S-adenosyl-L-methionine + 2 a sulfur acceptor + octanoyl-[acyl-carrier protein] in the intracellular. octanoyl-[acp]:sulfur sulfurtransferase (EC 2.8.1.8), encoded by Dfer_3202.

Genes: Dfer_3202, Dfer_3712